One subsystem of Gut microbiome atlas model msp_0021, a genome-scale metabolic model of Bacteroides xylanisolvens (metagenomic species pangenome msp_0021): 12 reactions.
The model file names no subsystems; reactions are grouped by the subsystem or pathway that their identifiers have in BiGG, VMH, KEGG or MetaCyc, so a group may be only a fragment of its pathway.

1. 5'-deoxy-5-fluorocytidine aminohydrolase, EC 3.5.4.5
   NH3 + Doxifluridine → H2O + H+ + 5'-Deoxy-5-fluorocytidine  (cytosol)

2. 5,6-dihydro-5-fluorouracil amidohydrolase, EC 3.5.2.2
   H2O + 5-Fluorodihydrouracil → H+ + 2-Fluoro-3-ureidopropionic acid  (cytosol)

3. 5-fluorouridine:phosphate alpha-D-ribosyltransferase, EC 2.4.2.3
   Ribose 1-phosphate + 5-FU ⇌ Phosphate + H+ + 5-Fluorouridine  (cytosol)

4. ATP:5-fluorouridine 5'-phosphotransferase, EC 2.7.1.48
   ATP + 5-Fluorouridine ⇌ ADP + 5-Fluorouridine monophosphate  (cytosol)

5. 5-fluorouridine monophosphate:diphosphate, EC 2.4.2.10
   PRPP + 5-FU → PPi + 5-Fluorouridine monophosphate  (cytosol)

6. ATP:5-fluorodeoxyuridine 5'-phosphotransferase, EC 2.7.1.21
   ATP + Floxuridine → ADP + 5-Fluorodeoxyuridine monophosphate  (cytosol)

7. 6-thioinosine 5'-monophosphate:diphosphate, EC 2.4.2.8
   PRPP + Mercaptopurine ⇌ PPi + 6-Thioinosine 5'-monophosphate  (cytosol)

8. 6-thioinosine 5'-monophosphate:NAD+ oxidoreductase, EC 1.1.1.205
   H2O + NAD + 6-Thioinosine 5'-monophosphate ⇌ NADH + H+ + 6-Thioxanthine 5'-monophosphate  (cytosol)

9. 6-methylthiopurine 5'-monophosphate ribonucleotide:diphosphate, EC 2.4.2.8
   PRPP + 6-Methylmercaptopurine → PPi + 6-Methylthioinosine-5'-monophosphate  (cytosol)

10. 6-thioguanosine monophosphate:diphosphate, EC 2.4.2.8
   PRPP + Thioguanine ⇌ PPi + 6-Thioguanosine monophosphate  (cytosol)

11. 6-thioxanthine 5'-monophosphate:L-glutamine amido-ligase, EC 6.3.5.2
   PPi + AMP + L-Glutamate + H+ + 6-Thioguanosine monophosphate → H2O + ATP + L-Glutamine + 6-Thioxanthine 5'-monophosphate  (cytosol)

12. SN38 glucuronide glucuronosohydrolase, EC 3.2.1.31
   H2O + SN-38G → Glucuronate + SN-38  (cytosol)

Subsystem: Drug metabolism - other enzymes